TBepi4208 (celawson87/reverseEcology): Pyruvate metabolism
Organism: an organism or community that the file does not name
5 reactions and 6 genes.
The model file names no subsystems; reactions are grouped by the subsystem or pathway that their identifiers have in BiGG, VMH, KEGG or MetaCyc, so a group may be only a fragment of its pathway.

reaction | equation | compartment | EC | gene rule | PMID
rxn01053_c: (S)-lactaldehyde:NAD+ oxidoreductase | H2O + NAD + L-Lactaldehyde ⇌ NADH + 2 H+ + L-Lactate | cytosol | 1.2.1.-, 1.2.1.21, 1.2.1.22 | TBepi4208_CDS_641 and TBepi4208_CDS_641 | -
rxn00145_c: (S)-Lactate:ferricytochrome-c 2-oxidoreductase | 2 Cytochrome c3+ + L-Lactate ⇌ Pyruvate + 2 H+ + 2 Cytochrome c2+ | cytosol | 1.1.2.3 | TBepi4208_CDS_663 or TBepi4208_CDS_29 | -
rxn01274_c: S-(2-Hydroxyacyl)glutathione hydrolase | H2O + (R)-S-Lactoylglutathione → GSH + H+ + D-Lactate | cytosol | 3.1.2.6 | TBepi4208_CDS_766 | -
rxn00161_c: (S)-Malate:NADP+ oxidoreductase(oxaloacetate-decarboxylating) | NADP + L-Malate → NADPH + CO2 + Pyruvate | cytosol | 1.1.1.40 | TBepi4208_CDS_550 | -
rxn00251_c: Orthophosphate:oxaloacetate carboxyl-lyase (phosphorylating) | Phosphate + Oxaloacetate + 2 H+ ⇌ H2O + CO2 + Phosphoenolpyruvate | cytosol | 4.1.1.31 | TBepi4208_CDS_630 | -

Genes: TBepi4208_CDS_641, TBepi4208_CDS_766, TBepi4208_CDS_550, TBepi4208_CDS_630, TBepi4208_CDS_663, TBepi4208_CDS_29